# C5-Branched dibasic acid metabolism - Cedecea neteri M006
KEGG pathway cem00660
Organism: Cedecea neteri M006 (Prokaryotes > Bacteria > Enterobacteria > Cedecea)
Projected from a reference pathway through KEGG orthologs, so not all of it need apply to this organism.
Class: Metabolism > Carbohydrate metabolism

Isoleucine biosynthesis, pyruvate => 2-oxobutanoate (module M00535, partly present):
Step 1: Pyruvate => (R)-2-Methylmalate. Reaction R07399. No gene is listed for this step.
Step 2: (R)-2-Methylmalate <=> 2-Methylmaleate. (R)-2-Methylmalate <=> 2-Methylmaleate + H2O (R03896, EC 4.2.1.35). Catalysed by 3-isopropylmalate/(R)-2-methylmalate dehydratase large subunit: LH23_08865, LH23_17285; 3-isopropylmalate/(R)-2-methylmalate dehydratase small subunit: leuD (LH23_08860), LH23_17290.
Step 3: 2-Methylmaleate <=> D-erythro-3-Methylmalate. 2-Methylmaleate + H2O <=> D-erythro-3-Methylmalate (R03898, EC 4.2.1.35). Catalysed by 3-isopropylmalate/(R)-2-methylmalate dehydratase large subunit: LH23_08865, LH23_17285; 3-isopropylmalate/(R)-2-methylmalate dehydratase small subunit: leuD, LH23_17290.
Step 4: D-erythro-3-Methylmalate <=> 2-Oxobutanoate. 2-Oxobutanoate + CO2 + NADH + H+ <=> D-erythro-3-Methylmalate + NAD+ (R00994, EC 1.1.1.85). Catalysed by 3-isopropylmalate dehydrogenase: LH23_08870.

Further reactions:
Pyruvate => (S)-2-Acetolactate. (S)-2-Acetolactate + CO2 <=> 2 Pyruvate (R00226, EC 2.2.1.6). Catalysed by acetolactate synthase I/II/III large subunit: LH23_05935, LH23_08885, LH23_10445, LH23_15695; acetolactate synthase I/III small subunit: ilvH (LH23_08890), LH23_10450; acetolactate synthase II small subunit: ilvM (LH23_05940).
(S)-2-Acetolactate => (R)-Acetoin. (S)-2-Acetolactate <=> (R)-Acetoin + CO2 (R02948, EC 4.1.1.5). Catalysed by acetolactate decarboxylase: LH23_15690.
Itaconate <=> Itaconyl-CoA. ATP + Itaconate + CoA <=> ADP + Orthophosphate + Itaconyl-CoA (R02404, EC 6.2.1.5). Catalysed by succinyl-CoA synthetase alpha subunit: LH23_11700; succinyl-CoA synthetase beta subunit: sucC (LH23_11695).
